Metabolite Repair in Achromobacter
Subsystem of Fig3A_workspace (cristalzucsd/Achromobacter_xylosoxidans), a genome-scale metabolic model of Achromobacter. It holds 8 reactions and 2 genes.

1. NADH hydratase
   H2O + NADH → (R)-NADHX  (cytosol)
   Genes: 222.273.peg.4913

2. NADHX epimerase
   Adenosine 5'-(3-{5-[(2S)-5-carbamoyl-2-hydroxy-3,4-dihydropyridin-1-yl]-5-deoxy-?-D-ribofuranosyl} dihydrogen diphosphate) ⇌ (R)-NADHX  (cytosol)
   Genes: 222.273.peg.460

3. NADPH hydratase
   H2O + NADPH → (R)-NADPHX  (cytosol)
   Genes: 222.273.peg.4913

4. NADPHX epimerase
   (R)-NADPHX ⇌ (S)-NADPHX  (cytosol)
   Genes: 222.273.peg.460

5. NADPHX dehydratase
   ADP + (S)-NADPHX → H+ + Phosphate + NADPH + AMP  (cytosol)
   Genes: 222.273.peg.460

6. NADPH hydratase
   H2O + NADPH → (S)-NADPHX  (cytosol)
   Genes: 222.273.peg.4913

7. NADH hydratase
   H2O + NADH → Adenosine 5'-(3-{5-[(2S)-5-carbamoyl-2-hydroxy-3,4-dihydropyridin-1-yl]-5-deoxy-?-D-ribofuranosyl} dihydrogen diphosphate)  (cytosol)
   Genes: 222.273.peg.4913

8. NADHX dehydratase
   ADP + Adenosine 5'-(3-{5-[(2S)-5-carbamoyl-2-hydroxy-3,4-dihydropyridin-1-yl]-5-deoxy-?-D-ribofuranosyl} dihydrogen diphosphate) → H+ + Phosphate + NADH + AMP  (cytosol)
   Genes: 222.273.peg.460

Genes: 222.273.peg.460, 222.273.peg.4913